NM10 (wtscott31/megasphaera-mjr8396c-gem): isoprene biosynthesis II (engineered)
Organism: an organism or community that the file does not name
22 reactions and 2 genes.

reaction | equation | compartment | EC | gene rule | PMID
Succinyl-CoA:acetyl-CoA C-acyltransferase | CoA + 3-Oxoadipyl-CoA -> Acetyl-CoA + Succinyl-CoA | cytosol | 2.3.1.16, 2.3.1.9 | APHY01000020_1_43 or APHY01000020_1_44 | -
Acetyl-CoA:acetyl-CoA C-acetyltransferase | 2 Acetyl-CoA <-> CoA + Acetoacetyl-CoA | cytosol | 2.3.1.16, 2.3.1.9 | APHY01000020_1_43 or APHY01000020_1_44 | -
acetyl-CoA:propanoyl-CoA 2-C-acetyltransferase | Acetyl-CoA + Propionyl-CoA <-> CoA + 2-Methylacetoacetyl-CoA | cytosol | 2.3.1.16, 2.3.1.9 | APHY01000020_1_43 or APHY01000020_1_44 | -
butanoyl-CoA:acetyl-CoA C-butanoyltransferase | Acetyl-CoA + Butyryl-CoA <-> CoA + 3-Oxohexanoyl-CoA | cytosol | 2.3.1.16, 2.3.1.9 | APHY01000020_1_43 or APHY01000020_1_44 | -
Octanoyl-CoA:acetyl-CoA C-acyltransferase | Acetyl-CoA + Octanoyl-CoA <-> CoA + 3-Oxodecanoyl-CoA | cytosol | 2.3.1.16, 2.3.1.9 | APHY01000020_1_43 or APHY01000020_1_44 | -
myristoyl-CoA:acetylCoA C-myristoyltransferase | Acetyl-CoA + Myristoyl-CoA <-> CoA + 3-Oxopalmitoyl-CoA | cytosol | 2.3.1.16, 2.3.1.9 | APHY01000020_1_43 or APHY01000020_1_44 | -
Decanoyl-CoA:acetyl-CoA C-acyltransferase | Acetyl-CoA + Decanoyl-CoA <-> CoA + 3-Oxododecanoyl-CoA | cytosol | 2.3.1.16, 2.3.1.9 | APHY01000020_1_43 or APHY01000020_1_44 | -
Hexanoyl-CoA:acetyl-CoA C-acyltransferase | Acetyl-CoA + Hexanoyl-CoA <-> CoA + 3-Oxooctanoyl-CoA | cytosol | 2.3.1.16, 2.3.1.9 | APHY01000020_1_43 or APHY01000020_1_44 | -
rxn03796 | CoA + Benzoyl acetyl-CoA <-> H+ + Acetyl-CoA + Benzoyl-CoA | cytosol | 2.3.1.16, 2.3.1.9 | APHY01000020_1_43 or APHY01000020_1_44 | -
Acyl-CoA:acetyl-CoA C-acyltransferase | Acetyl-CoA + Acyl-CoA <-> CoA + 3-Oxoacyl-CoA | cytosol | 2.3.1.16, 2.3.1.9 | APHY01000020_1_43 or APHY01000020_1_44 | -
Lauroyl-CoA:acetyl-CoA C-acyltransferase | Acetyl-CoA + Lauroyl-CoA <-> CoA + 3-Oxotetradecanoyl-CoA | cytosol | 2.3.1.16, 2.3.1.9 | APHY01000020_1_43 or APHY01000020_1_44 | -
rxn07681 | Acetyl-CoA + OPC6-CoA <-> CoA + 3-Oxo-OPC8-CoA | cytosol | 2.3.1.16, 2.3.1.9 | APHY01000020_1_43 or APHY01000020_1_44 | -
rxn07685 | Acetyl-CoA + OPC4-CoA <-> CoA + 3-Oxo-OPC6-CoA | cytosol | 2.3.1.16, 2.3.1.9 | APHY01000020_1_43 or APHY01000020_1_44 | -
rxn07689 | Acetyl-CoA + (+)-7-Isojasmonic acid CoA <-> CoA + 3-Oxo-OPC4-CoA | cytosol | 2.3.1.16, 2.3.1.9 | APHY01000020_1_43 or APHY01000020_1_44 | -
rxn07727 | Acetyl-CoA + (4Z,7Z,10Z,13Z,16Z,19Z)-Docosahexaenoyl-CoA <-> CoA + (6Z,9Z,12Z,15Z,18Z,21Z)-3-Oxotetracosahexa-6,9,12,15,18,21-enoyl-CoA | cytosol | 2.3.1.16, 2.3.1.9 | APHY01000020_1_43 or APHY01000020_1_44 | -
rxn07743 | Acetyl-CoA + (4Z,7Z,10Z,13Z,16Z)-Docosapentaenoyl-CoA <-> CoA + (6Z,9Z,12Z,15Z,18Z)-3-Oxotetracosapenta-6,9,12,15,18-enoyl-CoA | cytosol | 2.3.1.16, 2.3.1.9 | APHY01000020_1_43 or APHY01000020_1_44 | -
7-methyl-3-oxo-6-octenoyl-CoA:acetyl-CoA C-acyltransferase | CoA + 7-Methyl-3-oxo-6-octenoyl-CoA <-> Acetyl-CoA + 5-Methylhex-4-enoyl-CoA | cytosol | 2.3.1.16, 2.3.1.9 | APHY01000020_1_43 or APHY01000020_1_44 | -
3-methylcrotonyl-CoA:acetyl-CoA C-acyltransferase | CoA + 5-Methyl-3-oxo-4-hexenoyl-CoA <-> H+ + Acetyl-CoA + Dimethylacryloyl-CoA | cytosol | 2.3.1.16, 2.3.1.9 | APHY01000020_1_43 or APHY01000020_1_44 | -
Isopentenyl-diphosphate delta3-delta2-isomerase | Isopentenyldiphosphate <-> DMAPP | cytosol | 5.3.3.2 | - | -
acetyl-CoA C-acyltransferase, putative / 3-ketoacyl-CoA thiolase, putative | CoA + 3alpha,7alpha-Dihydroxy-5beta-24-oxocholestanoyl-CoA -> Propionyl-CoA + Chenodeoxyglycocholoyl-CoA | cytosol | 2.3.1.16, 2.3.1.9 | APHY01000020_1_43 or APHY01000020_1_44 | -
3-ketoacyl-CoA thiolase | CoA + 3-Oxostearoyl-CoA -> H+ + Acetyl-CoA + Palmitoyl-CoA | cytosol | 2.3.1.16, 2.3.1.9 | APHY01000020_1_43 or APHY01000020_1_44 | -
Isopentenyl phosphate isomerase | Isopentenyl phosphate <-> DMAP | cytosol | 5.3.3.2 | - | -